One subsystem of Haemophilus_parainfluenzael (ChildrenGutMicrobialGEMs), a genome-scale metabolic model of an organism that the file does not name: 18 reactions.

1. 3 Hydroxytetradecanoly acyl carrier protein UDP N acetyl, EC 2.3.1.129
   HMA + UDP-N-acetylglucosamine => ACP + UDP-3-O-(beta-hydroxymyristoyl)-N-acetylglucosamine  (cyrosol)

2. UDP-3-O-acetylglucosamine deacetylase, EC 3.5.1.-
   H2O + UDP-3-O-(beta-hydroxymyristoyl)-N-acetylglucosamine <=> Acetate + UDP-3-O-(beta-hydroxymyristoyl)-D-glucosamine  (cyrosol)

3. UDP-3-O-(3-hydroxymyristoyl)glucosamine acyltransferase, EC 2.3.1.-
   HMA + UDP-3-O-(beta-hydroxymyristoyl)-D-glucosamine => H+ + ACP + UDP-2,3-bis(3-hydroxytetradecanoyl)glucosamine  (cyrosol)

4. UDP-2,3-bis(3-hydroxytetradecanoyl)-beta-D-glucosamine:2,3-bis-(3-, EC 2.4.1.182
   Lipid X + UDP-2,3-bis(3-hydroxytetradecanoyl)glucosamine <=> UDP + Lipid A disaccharide  (cyrosol)

5. ATP:2,3,2',3'-tetrakis(3-hydroxytetradecanoyl)-D-glucosaminyl-beta-, EC 2.7.1.130
   ATP + Lipid A disaccharide <=> ADP + Lipid IV(A)  (cyrosol)

6. 3-deoxy-D-manno-octulosonic acid transferase, EC 2.-.-.-
   CMP-KDO + Lipid IV(A) <=> CMP + KDO-lipid IV(A)  (cyrosol)

7. 3-deoxy-D-manno-octulosonic acid transferase, EC 2.-.-.-
   CMP-KDO + KDO-lipid IV(A) <=> CMP + kdo2-lipid iva  (cyrosol)

8. Endotoxin Synthesis (lauroyl transferase), EC 2.3.1.-
   Dodecanoyl-ACP + kdo2-lipid iva => ACP + Lauroyl-KDO2-lipid IV(A)  (cyrosol)

9. Endotoxin Synthesis (myristoyl transferase), EC 2.3.1.-
   Lauroyl-KDO2-lipid IV(A) + Myristoyl-ACP => ACP + kdo2-lipid a  (cyrosol)

10. UDP-2,3-bis(3-hydroxytetradecanoyl)glucosamine diphosphatase, EC 3.6.1.-
   H2O + UDP-2,3-bis(3-hydroxytetradecanoyl)glucosamine => UMP + Lipid X  (cyrosol)

11. 2-Dehydro-3-deoxy-D-octonate-8-phosphate, EC 2.5.1.55
   H2O + Phosphoenolpyruvate + D-Arabinose5-phosphate => H+ + Phosphate + 3-Deoxy-D-manno-octulosonate8-phosphate  (cyrosol)

12. 3-Deoxy-D-manno-octulosonate-8-phosphate 8-phosphohydrolase, EC 3.1.3.45
   H2O + 3-Deoxy-D-manno-octulosonate8-phosphate => H+ + Phosphate + KDO  (cyrosol)

13. CTP:3-deoxy-D-manno-octulosonate cytidylyltransferase, EC 2.7.7.38
   CTP + KDO => PPi + CMP-KDO  (cyrosol)

14. sedoheptulose 7-phosphate isomerase, EC 5.-.-.-
   Sedoheptulose7-phosphate <=> D-Glycero-D-manno-heptose7-phosphate  (cyrosol)

15. D-glycero-D-manno-heptose 7-phosphate kinase, EC 2.7.-.-
   ATP + D-Glycero-D-manno-heptose7-phosphate <=> ADP + D-Glycero-D-manno-heptose1-7-bisphosphate  (cyrosol)

16. D-glycero-D-manno-heptose 1,7-bisphosphate phosphatase, EC 3.1.-.-
   H2O + D-Glycero-D-manno-heptose1-7-bisphosphate => H+ + Phosphate + D-Glycero-D-manno-heptose1-phosphate  (cyrosol)

17. D-glycero-D-manno-hepose 1-phosphate adenyltransferase, EC 2.7.-.-
   ATP + D-Glycero-D-manno-heptose1-phosphate <=> PPi + ADP-D-glycero-D-manno-heptose  (cyrosol)

18. ADP-D-glycero-D-manno-heptose 6-epimerase, EC 5.1.3.20
   ADP-D-glycero-D-manno-heptose <=> ADP-L-glycero-D-manno-heptose  (cyrosol)

Subsystem: Lipopolysaccharide biosynthesis